Gut microbiome atlas model msp_0052: Transport
Organism: Blautia sp. CAG:257 (metagenomic species pangenome msp_0052)
163 reactions.
The model file names no subsystems; reactions are grouped by the subsystem or pathway that their identifiers have in BiGG, VMH, KEGG or MetaCyc, so a group may be only a fragment of its pathway.

reaction | equation | compartment | EC | gene rule | PMID
t_Cl | Cl- [boundary] ⇌ Cl- [cytosol] | several | - | - | -
t_Sulfate | Sulfate [boundary] ⇌ Sulfate [cytosol] | several | - | - | -
t_Cu2+ | Cu2+ [boundary] ⇌ Cu2+ [cytosol] | several | - | - | -
t_Mg | Mg [boundary] ⇌ Mg [cytosol] | several | - | - | -
t_Ca2+ | Ca2+ [boundary] ⇌ Ca2+ [cytosol] | several | - | - | -
t_NH3 | NH3 [boundary] ⇌ NH3 [cytosol] | several | - | - | -
t_H2O | H2O [boundary] ⇌ H2O [cytosol] | several | - | - | -
t_Biomass | Biomass [boundary] ⇌ Biomass [cytosol] | several | - | - | -
t_D-Lactate | D-Lactate [boundary] ⇌ D-Lactate [cytosol] | several | - | - | -
t_Ethanol | Ethanol [boundary] ⇌ Ethanol [cytosol] | several | - | - | -
t_Formate | Formate [boundary] ⇌ Formate [cytosol] | several | - | - | -
t_H2 | H2 [boundary] ⇌ H2 [cytosol] | several | - | - | -
t_L-Lactate | L-Lactate [boundary] ⇌ L-Lactate [cytosol] | several | - | - | -
t_Nitrite | Nitrite [boundary] ⇌ Nitrite [cytosol] | several | - | - | -
t_Phosphate | Phosphate [boundary] ⇌ Phosphate [cytosol] | several | - | - | -
t_Propionate | Propionate [boundary] ⇌ Propionate [cytosol] | several | - | - | -
t_O2 | O2 [boundary] ⇌ O2 [cytosol] | several | - | - | -
t_D-Glucose | D-Glucose [boundary] ⇌ D-Glucose [cytosol] | several | - | - | -
t_CO2 | CO2 [boundary] ⇌ CO2 [cytosol] | several | - | - | -
t_Acetate | Acetate [boundary] ⇌ Acetate [cytosol] | several | - | - | -
t_Succinate | Succinate [boundary] ⇌ Succinate [cytosol] | several | - | - | -
t_H2S | H2S [boundary] ⇌ H2S [cytosol] | several | - | - | -
t_Fe2 | Fe2+ [boundary] ⇌ Fe2+ [cytosol] | several | - | - | -
t_fe3 | fe3 [boundary] ⇌ fe3 [cytosol] | several | - | - | -
t_Acetaldehyde | Acetaldehyde [boundary] ⇌ Acetaldehyde [cytosol] | several | - | - | -
t_Adenosine | Adenosine [boundary] ⇌ Adenosine [cytosol] | several | - | - | -
t_AMP | AMP [boundary] ⇌ AMP [cytosol] | several | - | - | -
t_Amylotriose | Amylotriose [boundary] ⇌ Amylotriose [cytosol] | several | - | - | -
t_BIOT | BIOT [boundary] ⇌ BIOT [cytosol] | several | - | - | -
t_Choline | Choline [boundary] ⇌ Choline [cytosol] | several | - | - | -
t_Cytidine | Cytidine [boundary] ⇌ Cytidine [cytosol] | several | - | - | -
t_Cytosine | Cytosine [boundary] ⇌ Cytosine [cytosol] | several | - | - | -
t_DAlanine | D-Alanine [boundary] ⇌ D-Alanine [cytosol] | several | - | - | -
t_Deoxyadenosine | Deoxyadenosine [boundary] ⇌ Deoxyadenosine [cytosol] | several | - | - | -
t_Deoxycytidine | Deoxycytidine [boundary] ⇌ Deoxycytidine [cytosol] | several | - | - | -
t_Deoxyguanosine | Deoxyguanosine [boundary] ⇌ Deoxyguanosine [cytosol] | several | - | - | -
t_Deoxyinosine | Deoxyinosine [boundary] ⇌ Deoxyinosine [cytosol] | several | - | - | -
t_Deoxyuridine | Deoxyuridine [boundary] ⇌ Deoxyuridine [cytosol] | several | - | - | -
t_DRibose | D-Ribose [boundary] ⇌ D-Ribose [cytosol] | several | - | - | -
t_Glycerol | Glycerol [boundary] ⇌ Glycerol [cytosol] | several | - | - | -
t_GSH | GSH [boundary] ⇌ GSH [cytosol] | several | - | - | -
t_Guanine | Guanine [boundary] ⇌ Guanine [cytosol] | several | - | - | -
t_H2S2O3 | H2S2O3 [boundary] ⇌ H2S2O3 [cytosol] | several | - | - | -
t_Heme | Heme [boundary] ⇌ Heme [cytosol] | several | - | - | -
t_Homocysteine | Homocysteine [boundary] ⇌ Homocysteine [cytosol] | several | - | - | -
t_HYXN | HYXN [boundary] ⇌ HYXN [cytosol] | several | - | - | -
t_Inosine | Inosine [boundary] ⇌ Inosine [cytosol] | several | - | - | -
t_LACT | LACT [boundary] ⇌ LACT [cytosol] | several | - | - | -
t_LAlanine | L-Alanine [boundary] ⇌ L-Alanine [cytosol] | several | - | - | -
t_LArabinose | L-Arabinose [boundary] ⇌ L-Arabinose [cytosol] | several | - | - | -
t_LArginine | L-Arginine [boundary] ⇌ L-Arginine [cytosol] | several | - | - | -
t_LAsparagine | L-Asparagine [boundary] ⇌ L-Asparagine [cytosol] | several | - | - | -
t_LAspartate | L-Aspartate [boundary] ⇌ L-Aspartate [cytosol] | several | - | - | -
t_LCysteine | L-Cysteine [boundary] ⇌ L-Cysteine [cytosol] | several | - | - | -
t_LGlutamate | L-Glutamate [boundary] ⇌ L-Glutamate [cytosol] | several | - | - | -
t_LGlutamine | L-Glutamine [boundary] ⇌ L-Glutamine [cytosol] | several | - | - | -
t_LHistidine | L-Histidine [boundary] ⇌ L-Histidine [cytosol] | several | - | - | -
t_LInositol | L-Inositol [boundary] ⇌ L-Inositol [cytosol] | several | - | - | -
t_LIsoleucine | L-Isoleucine [boundary] ⇌ L-Isoleucine [cytosol] | several | - | - | -
t_LLeucine | L-Leucine [boundary] ⇌ L-Leucine [cytosol] | several | - | - | -
t_LLysine | L-Lysine [boundary] ⇌ L-Lysine [cytosol] | several | - | - | -
t_LMethionine | L-Methionine [boundary] ⇌ L-Methionine [cytosol] | several | - | - | -
t_LPhenylalanine | L-Phenylalanine [boundary] ⇌ L-Phenylalanine [cytosol] | several | - | - | -
t_LThreonine | L-Threonine [boundary] ⇌ L-Threonine [cytosol] | several | - | - | -
t_LTryptophan | L-Tryptophan [boundary] ⇌ L-Tryptophan [cytosol] | several | - | - | -
t_LTyrosine | L-Tyrosine [boundary] ⇌ L-Tyrosine [cytosol] | several | - | - | -
t_LValine | L-Valine [boundary] ⇌ L-Valine [cytosol] | several | - | - | -
t_Maltose | Maltose [boundary] ⇌ Maltose [cytosol] | several | - | - | -
t_Niacin | Niacin [boundary] ⇌ Niacin [cytosol] | several | - | - | -
t_Ornithine | Ornithine [boundary] ⇌ Ornithine [cytosol] | several | - | - | -
t_PPi | PPi [boundary] ⇌ PPi [cytosol] | several | - | - | -
t_Pyridoxol | Pyridoxol [boundary] ⇌ Pyridoxol [cytosol] | several | - | - | -
t_XAN | XAN [boundary] ⇌ XAN [cytosol] | several | - | - | -
t_5Deoxyadenosine | 5'-Deoxyadenosine [boundary] ⇌ 5'-Deoxyadenosine [cytosol] | several | - | - | -
t_Acetoacetate | Acetoacetate [boundary] ⇌ Acetoacetate [cytosol] | several | - | - | -
t_Calomide | Calomide [boundary] ⇌ Calomide [cytosol] | several | - | - | -
t_Carnosine | Carnosine [boundary] ⇌ Carnosine [cytosol] | several | - | - | -
t_Cbl | Cbl [boundary] ⇌ Cbl [cytosol] | several | - | - | -
t_Citrate | Citrate [boundary] ⇌ Citrate [cytosol] | several | - | - | -
t_CysGly | Cys-Gly [boundary] ⇌ Cys-Gly [cytosol] | several | - | - | -
t_Dulcose | Dulcose [boundary] ⇌ Dulcose [cytosol] | several | - | - | -
t_Glycine | Glycine [boundary] ⇌ Glycine [cytosol] | several | - | - | -
t_Glycolaldehyde | Glycolaldehyde [boundary] ⇌ Glycolaldehyde [cytosol] | several | - | - | -
t_LProline | L-Proline [boundary] ⇌ L-Proline [cytosol] | several | - | - | -
t_Maltohexaose | Maltohexaose [boundary] ⇌ Maltohexaose [cytosol] | several | - | - | -
t_Methanol | Methanol [boundary] ⇌ Methanol [cytosol] | several | - | - | -
t_NAcetylDglucosamine | N-Acetyl-D-glucosamine [boundary] ⇌ N-Acetyl-D-glucosamine [cytosol] | several | - | - | -
t_PM | PM [boundary] ⇌ PM [cytosol] | several | - | - | -
t_Putrescine | Putrescine [boundary] ⇌ Putrescine [cytosol] | several | - | - | -
t_Pyridoxal | Pyridoxal [boundary] ⇌ Pyridoxal [cytosol] | several | - | - | -
t_Riboflavin | Riboflavin [boundary] ⇌ Riboflavin [cytosol] | several | - | - | -
t_Salicin | Salicin [boundary] ⇌ Salicin [cytosol] | several | - | - | -
t_Sorbitol | Sorbitol [boundary] ⇌ Sorbitol [cytosol] | several | - | - | -
t_Spermidine | Spermidine [boundary] ⇌ Spermidine [cytosol] | several | - | - | -
t_Sucrose | Sucrose [boundary] ⇌ Sucrose [cytosol] | several | - | - | -
t_Taurine | Taurine [boundary] ⇌ Taurine [cytosol] | several | - | - | -
t_Thiamin | Thiamin [boundary] ⇌ Thiamin [cytosol] | several | - | - | -
t_Thyminose | Thyminose [boundary] ⇌ Thyminose [cytosol] | several | - | - | -
t_TRHL | TRHL [boundary] ⇌ TRHL [cytosol] | several | - | - | -
t_Uracil | Uracil [boundary] ⇌ Uracil [cytosol] | several | - | - | -
t_Uridine | Uridine [boundary] ⇌ Uridine [cytosol] | several | - | - | -
t_Ursin | Ursin [boundary] ⇌ Ursin [cytosol] | several | - | - | -
t_Vitamin_B12r | Vitamin B12r [boundary] ⇌ Vitamin B12r [cytosol] | several | - | - | -
t_Mn2+ | Mn2+ [boundary] ⇌ Mn2+ [cytosol] | several | - | - | -
t_Formaldehyde | Formaldehyde [boundary] ⇌ Formaldehyde [cytosol] | several | - | - | -
t_Fumarate | Fumarate [boundary] ⇌ Fumarate [cytosol] | several | - | - | -
t_Oxidized glutathione | Oxidized glutathione [boundary] ⇌ Oxidized glutathione [cytosol] | several | - | - | -
t_Adenine | Adenine [boundary] ⇌ Adenine [cytosol] | several | - | - | -
t_Nicotinamide | Nicotinamide [boundary] ⇌ Nicotinamide [cytosol] | several | - | - | -
t_Co2+ | Co2+ [boundary] ⇌ Co2+ [cytosol] | several | - | - | -
t_D-Arabinose | D-Arabinose [boundary] ⇌ D-Arabinose [cytosol] | several | - | - | -
t_D-Glutamate | D-Glutamate [boundary] ⇌ D-Glutamate [cytosol] | several | - | - | -
t_Nitrate | Nitrate [boundary] ⇌ Nitrate [cytosol] | several | - | - | -
t_Chorismate | Chorismate [boundary] ⇌ Chorismate [cytosol] | several | - | - | -
t_Folate | Folate [boundary] ⇌ Folate [cytosol] | several | - | - | -
t_N-Acetyl-D-mannosamine | N-Acetyl-D-mannosamine [boundary] ⇌ N-Acetyl-D-mannosamine [cytosol] | several | - | - | -
t_Siroheme | Siroheme [boundary] ⇌ Siroheme [cytosol] | several | - | - | -
t_Menaquinone 7 | Menaquinone 7 [boundary] ⇌ Menaquinone 7 [cytosol] | several | - | - | -
NADH dehydrogenase (menaquinone-7 & 4 protons) | NADH [cytosol] + 5 H+ [cytosol] + Menaquinone 7 [cytosol] → NAD [cytosol] + mql7 [cytosol] + 4 H+ [extracellularC] | several | 1.6.5.3 | - | -
NADH dehydrogenase (Menaquinone 7 & 2 protons) | NADH [cytosol] + 3 H+ [cytosol] + Menaquinone 7 [cytosol] → NAD [cytosol] + mql7 [cytosol] + 2 H+ [extracellularC] | several | - | - | -
t_2-Demethylmenaquinone 8 | 2-Demethylmenaquinone 8 [boundary] ⇌ 2-Demethylmenaquinone 8 [cytosol] | several | - | - | -
NADH dehydrogenase (demethylmenaquinone-8 & 3 protons) (periplasm) | NADH [cytosol] + 2-Demethylmenaquinone 8 [cytosol] + H+ [extracellularC] → NAD [cytosol] + 2-Demethylmenaquinol 8 [cytosol] | several | 1.6.5.3 | - | -
NADH dehydrogenase (demethylmenaquinone-8 & 2.8 protons) | NADH [cytosol] + 3.8 H+ [cytosol] + 2-Demethylmenaquinone 8 [cytosol] → NAD [cytosol] + 2-Demethylmenaquinol 8 [cytosol] + 2.8 H+ [extracellularC] | several | 1.6.5.3 | - | -
t_Menaquinone 8 | Menaquinone 8 [boundary] ⇌ Menaquinone 8 [cytosol] | several | - | - | -
NADH dehydrogenase (menaquinone-8 & 3 protons) (periplasm) | NADH [cytosol] + 4 H+ [cytosol] + Menaquinone 8 [cytosol] → NAD [cytosol] + Menaquinol 8 [cytosol] + 3 H+ [extracellularC] | several | 1.6.5.3 | - | -
NADH dehydrogenase (menaquinone-8 & 2 protons) | NADH [cytosol] + 3 H+ [cytosol] + Menaquinone 8 [cytosol] → NAD [cytosol] + Menaquinol 8 [cytosol] + 2 H+ [extracellularC] | several | 1.6.5.3 | - | -
t_Ubiquinone-8 | Ubiquinone-8 [boundary] ⇌ Ubiquinone-8 [cytosol] | several | - | - | -
t_2-Oxobutyrate | 2-Oxobutyrate [boundary] ⇌ 2-Oxobutyrate [cytosol] | several | - | - | -
t_3MOP | 3MOP [boundary] ⇌ 3MOP [cytosol] | several | - | - | -
t_ABEE | ABEE [boundary] ⇌ ABEE [cytosol] | several | - | - | -
t_Neu5Ac | Neu5Ac [boundary] ⇌ Neu5Ac [cytosol] | several | - | - | -
t_Glycerol-3-phosphate | Glycerol-3-phosphate [boundary] ⇌ Glycerol-3-phosphate [cytosol] | several | - | - | -
t_H+ | H+ [boundary] ⇌ H+ [cytosol] | several | - | - | -
t_indol | indol [boundary] ⇌ indol [cytosol] | several | - | - | -
t_Nicotinamide ribonucleotide | Nicotinamide ribonucleotide [boundary] ⇌ Nicotinamide ribonucleotide [cytosol] | several | - | - | -
t_PAN | PAN [boundary] ⇌ PAN [cytosol] | several | - | - | -
t_Pyridoxal phosphate | Pyridoxal phosphate [boundary] ⇌ Pyridoxal phosphate [cytosol] | several | - | - | -
t_Zn2+ | Zn2+ [boundary] ⇌ Zn2+ [cytosol] | several | - | - | -
t_1,2-Diacyl-sn-glycerol dioctadecanoyl | 1,2-Diacyl-sn-glycerol dioctadecanoyl [boundary] ⇌ 1,2-Diacyl-sn-glycerol dioctadecanoyl [cytosol] | several | - | - | -
t_meso-2,6-Diaminopimelate | meso-2,6-Diaminopimelate [boundary] ⇌ meso-2,6-Diaminopimelate [cytosol] | several | - | - | -
t_L-Serine | L-Serine [boundary] ⇌ L-Serine [cytosol] | several | - | - | -
t_D-Fructose | D-Fructose [boundary] ⇌ D-Fructose [cytosol] | several | - | - | -
t_D-Mannose | D-Mannose [boundary] ⇌ D-Mannose [cytosol] | several | - | - | -
t_beta D-Galactose | beta D-Galactose [boundary] ⇌ beta D-Galactose [cytosol] | several | - | - | -
t_L-Fucose | L-Fucose [boundary] ⇌ L-Fucose [cytosol] | several | - | - | -
t_Arabinan | Arabinan [boundary] ⇌ Arabinan [cytosol] | several | - | - | -
t_Starch | Starch [boundary] ⇌ Starch [cytosol] | several | - | - | -
t_octanoate | octanoate [boundary] ⇌ octanoate [cytosol] | several | - | - | -
t_Melibiose | Melibiose [boundary] ⇌ Melibiose [cytosol] | several | - | - | -
t_Linolenate | Linolenate [boundary] ⇌ Linolenate [cytosol] | several | - | - | -
t_Amylose | Amylose [boundary] ⇌ Amylose [cytosol] | several | - | - | -
t_Linoleate | Linoleate [boundary] ⇌ Linoleate [cytosol] | several | - | - | -
t_Raffinose_Melitose | Melitose [boundary] ⇌ Melitose [cytosol] | several | - | - | -
t_Isovaleric_acid | Isovaleric acid [boundary] ⇌ Isovaleric acid [cytosol] | several | - | - | -
t_H2O2 | H2O2 [boundary] ⇌ H2O2 [cytosol] | several | - | - | -
t_Nitric_oxide | NO [boundary] ⇌ NO [cytosol] | several | - | - | -
NADH dehydrogenase (ubiquinone-8 & 3 protons) (periplasm) | NADH [cytosol] + 4 H+ [cytosol] + Ubiquinone-8 [cytosol] → NAD [cytosol] + Ubiquinol-8 [cytosol] + 3 H+ [extracellularC] | several | 1.6.5.3 | - | -
NADH:ubiquinone oxidoreductase | QH2 [cytosol] → Q [cytosol] + 2 H+ [extracellularC] | several | 1.6.5.3, 1.6.99.3 | - | -
NADH dehydrogenase (ubiquinone-8 & 4 protons) | NADH [cytosol] + 5 H+ [cytosol] + Ubiquinone-8 [cytosol] → NAD [cytosol] + Ubiquinol-8 [cytosol] + 4 H+ [extracellularC] | several | 1.6.5.3 | - | -
NADH dehydrogenase (methylmenaquinone-7 & 4 protons) | NADH [cytosol] + 5 H+ [cytosol] + methylmenaquinone 7 [cytosol] → NAD [cytosol] + methymenaquinol 7 [cytosol] + 4 H+ [extracellularC] | several | 1.6.5.3 | - | -
NADH dehydrogenase (ubiquinone-8 & 3.5 protons) | NADH [cytosol] + 4.5 H+ [cytosol] + Ubiquinone-8 [cytosol] → NAD [cytosol] + Ubiquinol-8 [cytosol] + 3.5 H+ [extracellularC] | several | 1.6.5.3 | - | -
t_Sulfite | Sulfite [boundary] ⇌ Sulfite [cytosol] | several | - | - | -
t_Nitrogen | N2 [boundary] ⇌ N2 [cytosol] | several | - | - | -